One subsystem of AGORA2 Streptococcus pneumoniae GA04175, a genome-scale metabolic model of Streptococcus pneumoniae GA04175, version 2.01: 22 reactions and 15 genes.

- 2 ATP + L-glutamine + H2O + Bicarbonate => 2 ADP + Carbamoyl phosphate + L-glutamate + 2 H+ + phosphate in the cytosol. Carbamoyl-Phosphate Synthase (Glutamine-Hydrolysing) (EC 6.3.5.5), encoded by 760745.3.1243_1.peg or 760745.3.1244_4.peg. Rhea 18636; KEGG R00575; MetaNetX MNXR96485.
- L-aspartate + Carbamoyl phosphate => N-Carbamoyl-L-aspartate + H+ + phosphate in the cytosol. aspartate carbamoyltransferase (EC 2.1.3.2), encoded by 760745.3.1245_5.peg. Rhea 20016; KEGG R01397; MetaNetX MNXR96080.
- (S)-dihydroorotate + H2O <=> N-Carbamoyl-L-aspartate + H+ in the cytosol. Dihydroorotase (EC 3.5.2.3), encoded by 760745.3.1140_6.peg. Rhea 24299; KEGG R01993; MetaNetX MNXR97428.
- ATP + L-glutamine + H2O + UTP => ADP + CTP + L-glutamate + 2 H+ + phosphate in the cytosol. CTP Synthase (Glutamine) (EC 6.3.4.2), encoded by 760745.3.466_19.peg. Rhea 26429; KEGG R00573; MetaNetX MNXR96945.
- (S)-dihydroorotate + Fumarate => Orotate + Succinate in the cytosol. Fumarate dependent DHORD (EC 1.3.98.1), encoded by 760745.3.744_9.peg.
- Orotate + 5-Phospho-alpha-D-ribose 1-diphosphate => Orotidine 5-phosphate + Diphosphate in the cytosol. Orotidine-5-phosphate pyrophosphate phosphoribosyltransferase (EC 2.4.2.10), encoded by 760745.3.685_13.peg. MetaNetX MNXR69599.
- H+ + Orotidine 5-phosphate => CO2 + UMP in the cytosol. Orotidine-5-Phosphate Decarboxylase (EC 4.1.1.23), encoded by 760745.3.684_14.peg. Rhea 11599; KEGG R00965; MetaNetX MNXR102190.
- ATP + Uridine => ADP + H+ + UMP in the cytosol. Uridine Kinase (ATP:Uridine) (EC 2.7.1.213, 2.7.1.48), encoded by CN65_RS08910. KEGG R00964; MetaNetX MNXR105162.
- Cytidine + dCTP => CMP + dCDP + H+ in the cytosol. cytidine kinase (dCTP:Cytidine) (EC 2.7.1.48), encoded by CN65_RS08910. MetaNetX MNXR73903.
- Cytidine + dUTP => CMP + dUDP + H+ in the cytosol. cytidine kinase (dUTP:Cytidine) (EC 2.7.1.48), encoded by CN65_RS08910. MetaNetX MNXR73904.
- Cytidine + dATP => CMP + dADP + H+ in the cytosol. cytidine kinase (dATP:Cytidine) (EC 2.7.1.48), encoded by CN65_RS08910. MetaNetX MNXR59265.
- Cytidine + dGTP => CMP + dGDP + H+ in the cytosol. cytidine kinase (dGTP:Cytidine) (EC 2.7.1.48), encoded by CN65_RS08910. MetaNetX MNXR73843.
- Cytidine + dTTP => CMP + dTDP + H+ in the cytosol. cytidine kinase (dTTP:Cytidine) (EC 2.7.1.48), encoded by CN65_RS08910. MetaNetX MNXR73844.
- GTP + Uridine => GDP + H+ + UMP in the cytosol. uridine kinase (GTP:Uridine) (EC 2.7.1.48), encoded by CN65_RS08910. KEGG R00968; MetaNetX MNXR105163.
- ITP(3-) + Uridine => H+ + IDP(3-) + UMP in the cytosol. uridine kinase (ITP:Uridine) (EC 2.7.1.48), encoded by CN65_RS08910. KEGG R00970; MetaNetX MNXR105164.
- Uridine + UTP => H+ + UDP + UMP in the cytosol. uridine kinase (UTP:Uridine) (EC 2.7.1.48), encoded by CN65_RS08910. MetaNetX MNXR73712.
- dCTP + Uridine => dCDP + H+ + UMP in the cytosol. uridine kinase (dCTP:Uridine) (EC 2.7.1.48), encoded by CN65_RS08910. MetaNetX MNXR73895.
- dUTP + Uridine => dUDP + H+ + UMP in the cytosol. uridine kinase (dUTP:Uridine) (EC 2.7.1.48), encoded by CN65_RS08910. MetaNetX MNXR73896.
- dATP + Uridine => dADP + H+ + UMP in the cytosol. uridine kinase (dATP:Uridine) (EC 2.7.1.48), encoded by CN65_RS08910. MetaNetX MNXR59266.
- dGTP + Uridine => dGDP + H+ + UMP in the cytosol. uridine kinase (dGTP:Uridine) (EC 2.7.1.48), encoded by CN65_RS08910. MetaNetX MNXR73814.
- dTTP + Uridine => dTDP + H+ + UMP in the cytosol. uridine kinase (dTTP:Uridine) (EC 2.7.1.48), encoded by CN65_RS08910. MetaNetX MNXR73845.
- alpha-D-Ribose 5-phosphate + uracil <=> H2O + Pseudouridine 5-phosphate in the cytosol. yUMP synthetase (EC 4.2.1.70), encoded by (CN65_RS08920 and CN65_RS10865) or (CN65_RS07700 and unknown genes and (CN65_RS04700 or CN65_RS06515) and CN65_RS12225 and unknown gene). MetaNetX MNXR70083.

Subsystem: Pyrimidine synthesis